AGORA2 Escherichia coli O103H2 str 12009: genome-scale metabolic model of Escherichia coli O103H2 str 12009 (version 2.01)
AGORA2 reconstructs the metabolism of human-associated microbes: drafts from KBase/ModelSEED refined with the DEMETER pipeline (Heinken et al. 2023, PMID 36658342).

The model has 3625 reactions, 3137 metabolites and 1401 genes. Metabolites by compartment: cytosol 2003, extracellular space 567, periplasm 567.

Subsystems (reactions, genes):
- Transport, periplasmatic: 1165, 0
- Exchange/demand reaction: 587, 119
- Glycerophospholipid metabolism: 203, 73
- Drug metabolism: 184, 3
- Fatty acid synthesis: 133, 13
- Nucleotide interconversion: 86, 74
- Arginine and proline metabolism: 45, 73
- Reactions with no subsystem: 41, 19
- Cell wall biosynthesis: 39, 36
- Glycolysis/gluconeogenesis: 38, 67
- Xenobiotics metabolism: 35, 41
- Phenylalanine metabolism: 34, 38
- Pyruvate metabolism: 33, 66
- Valine, leucine, and isoleucine metabolism: 32, 36
- Pentose phosphate pathway: 31, 37
- Methionine and cysteine metabolism: 31, 38
- Lipopolysaccharide biosynthesis: 31, 31
- Pentose and glucuronate interconversions: 29, 49
- Folate metabolism: 29, 32
- Fructose and mannose metabolism: 29, 48
- Ubiquinone and other terpenoid-quinone biosynthesis: 28, 17
- Starch and sucrose metabolism: 27, 35
- Citric acid cycle: 26, 40
- Flavonoid, isoflavonoid, and polyphenol metabolism: 23, 21
- Pyrimidine synthesis: 23, 21
- Glycine, serine, alanine, and threonine metabolism: 22, 39
- Lysine metabolism: 21, 23
- Fatty acid oxidation: 21, 20
- Vitamin B12 metabolism: 21, 14
- Glyoxylate and dicarboxylate metabolism: 20, 41
- Terpenoid backbone biosynthesis: 20, 18
- Tyrosine metabolism: 19, 29
- Biotin metabolism: 19, 13
- NAD metabolism: 19, 26
- Propanoate metabolism: 18, 34
- Tryptophan metabolism: 18, 26
- Peptide metabolism: 18, 10
- Purine catabolism: 17, 26
- Pyrimidine catabolism: 16, 18
- Miscellaneous: 16, 30
- Aminosugar metabolism: 16, 29
- Vitamin B2 metabolism: 16, 20
- Histidine metabolism: 16, 18
- Vitamin B6 metabolism: 15, 19
- Thiamine metabolism: 15, 21
- Galactose metabolism: 15, 21
- CoA synthesis: 13, 12
- Glutamate metabolism: 13, 21
- Purine synthesis: 13, 14
- Sulfur metabolism: 12, 20
- Alanine and aspartate metabolism: 12, 16
- Glutathione metabolism: 11, 25
- Inositol phosphate metabolism: 11, 10
- Sphingolipid metabolism: 10, 6
- Butanoate metabolism: 9, 8
- Urea cycle: 9, 19
- Heme synthesis: 9, 10
- Ascorbate and aldarate metabolism: 8, 13
- Beta-alanine metabolism: 8, 17
- Plant polysaccharide degradation: 7, 7
- Nitrogen metabolism: 7, 6
- Aminobenzoate degradation: 6, 7
- Bile acid metabolism: 6, 2
- Nucleotide sugar metabolism: 6, 15
- N-glycan degradation: 6, 6
- Others: 6, 8
- Vitamin A metabolism: 6, 12
- Methane metabolism: 5, 6
- Cholesterol metabolism: 5, 7
- O-glycan degradation: 5, 3
- Unassigned: 5, 8
- Nucleotide salvage pathway: 4, 6
- Phenylpropanoid biosynthesis: 4, 2
- Squalene and cholesterol synthesis: 4, 7
- Geraniol degradation: 4, 9
- Fluorobenzoate degradation: 3, 1
- Benzoate degradation: 3, 2
- Tetrahydrobiopterin metabolism: 3, 2
- Fatty acid biosynthesis: 3, 2
- ROS detoxification: 3, 11
- Zeatin biosynthesis: 2, 2
- Toluene degradation: 2, 3
- Atrazine degradation: 2, 2
- Oxidative phosphorylation: 2, 3
- Steroid metabolism: 2, 4
- Biosynthesis of siderophore group nonribosomal peptides: 2, 2
- Polyketide sugar unit biosynthesis: 2, 1
- Primary amine metabolism: 2, 2
- Diterpenoid biosynthesis: 2, 1
- tRNA Charging: 2, 3
- Bile acid synthesis: 2, 9
- Taurine and hypotaurine metabolism: 2, 6
- Histone phosphorylation: 2, 5
- Limonene and pinene degradation: 2, 3
- Naphthalene degradation: 2, 2
- CoA catabolism: 2, 3
- Carbon fixation pathways in prokaryotes: 1, 4
- Glycine, serine and threonine metabolism: 1, 1
- Transport, extracellular: 1, 0
- C5-branched dibasic acid metabolism: 1, 2
- Nicotine degradation: 1, 1
- Heparan sulfate degradation: 1, 1
- Glycosphingolipid metabolism: 1, 1
- Arachidonic acid metabolism: 1, 2
- D-Arginine and D-ornithine metabolism: 1, 2
- Cyanoamino acid metabolism: 1, 4
- Lipoate metabolism: 1, 2
- Carbon fixation in photosynthetic organisms: 1, 1
- Isoquinoline alkaloid biosynthesis: 1, 1
- Selenoamino acid metabolism: 1, 3